Energy Production and Conversion in an organism or community that the file does not name
Subsystem of SRR9205694.asm1 (Gibbons-Lab/2021_microbiome_course_data), a genome-scale metabolic model of an organism or community that the file does not name. It holds 3 reactions and 3 genes.
The model file names no subsystems; reactions are grouped by the subsystem or pathway that their identifiers have in BiGG, VMH, KEGG or MetaCyc, so a group may be only a fragment of its pathway.

reaction | equation | compartment | EC | gene rule | PMID
Acetyl-CoA synthetase | Acetate + ATP + Coenzyme A → Acetyl-CoA + AMP + Diphosphate | cytosol | - | k141_19_50 | -
Phosphofructokinase (s7p) | ATP + Sedoheptulose 7-phosphate → ADP + Sedoheptulose 1,7-bisphosphate + H+ | cytosol | - | k141_19_105 | -
Succinate dehydrogenase dehydrogenase (menaquinone 8 as acceptor) | Flavin adenine dinucleotide oxidized + 2 H+ + Menaquinone 7 + Succinate → Flavin adenine dinucleotide reduced + Fumarate + Menaquinol 7 | cytosol | - | k141_19_118 | -